One subsystem of Francisella_tularensis_subsp._tularensis_Schu_4_SEED_model (yw595/SEED), a genome-scale metabolic model of Francisella tularensis subsp. tularensis SCHU S4: 5 reactions and 5 genes.

- NAD + Phosphate + Glyceraldehyde3-phosphate ⇌ NADH + 1,3-Bisphospho-D-glycerate in the cytosol. D-Glyceraldehyde-3-phosphate:NAD+ oxidoreductase(phosphorylating) (EC 1.2.1.13), encoded by peg.1151.
- ATP + H+ + 3-Phosphoglycerate ⇌ ADP + 1,3-Bisphospho-D-glycerate in the cytosol. ATP:3-phospho-D-glycerate 1-phosphotransferase (EC 2.7.2.3), encoded by peg.1150.
- 2-Phospho-D-glycerate ⇌ 3-Phosphoglycerate in the cytosol. 2-Phospho-D-glycerate 2,3-phosphomutase (EC 5.4.2.4), encoded by peg.995.
- 2-Phospho-D-glycerate ⇌ H2O + Phosphoenolpyruvate in the cytosol. 2-Phospho-D-glycerate hydro-lyase (EC 4.2.1.11), encoded by peg.166.
- H2O + D-fructose-1,6-bisphosphate → Phosphate + H+ + D-fructose-6-phosphate in the cytosol. D-Fructose-1,6-bisphosphate 1-phosphohydrolase (EC 3.1.3.11), encoded by peg.1461.

Genes: peg.1151, peg.995, peg.166, peg.1150, peg.1461

Subsystem: Glycolysis and Gluconeogenesis